# Cardiolipin Biosynthesis CL(i-12:0/a-13:0/i-21:0/18:2(9Z,11Z))[rac] (SMP0408480)

Organism: Mus musculus
Category: Metabolite Pathway / Metabolic

## Description
Cardiolipin (CL) is an important component of the inner mitochondrial membrane where it constitutes about 20% of the total lipid composition. It is essential for the optimal function of numerous enzymes that are involved in mitochondrial energy metabolism (Wikipedia). Cardiolipin biosynthesis occurs mainly in the mitochondria, but there also exists an alternative synthesis route for CDP-diacylglycerol that takes place in the endoplasmic reticulum. This second route may supplement this pathway. All membrane-localized enzymes are coloured dark green in the image. First, dihydroxyacetone phosphate (or glycerone phosphate) from glycolysis is used by the cytosolic enzyme glycerol-3-phosphate dehydrogenase [NAD(+)] to synthesize sn-glycerol 3-phosphate. Second, the mitochondrial outer membrane enzyme glycerol-3-phosphate acyltransferase esterifies an acyl-group to the sn-1 position of sn-glycerol 3-phosphate to form 1-acyl-sn-glycerol 3-phosphate (lysophosphatidic acid or LPA). Third, the enzyme 1-acyl-sn-glycerol-3-phosphate acyltransferase converts LPA into phosphatidic acid (PA or 1,2-diacyl-sn-glycerol 3-phosphate) by esterifying an acyl-group to the sn-2 position of the glycerol backbone. PA is then transferred to the inner mitochondrial membrane to continue cardiolipin synthesis. Fourth, magnesium-dependent phosphatidate cytidylyltransferase catalyzes the conversion of PA into CDP-diacylglycerol. Fifth, CDP-diacylglycerol--glycerol-3-phosphate 3-phosphatidyltransferase synthesizes phosphatidylglycerophosphate (PGP). Sixth, phosphatidylglycerophosphatase and protein-tyrosine phosphatase dephosphorylates PGP to form phosphatidylglycerol (PG). Last, cardiolipin synthase catalyzes the synthesis of cardiolipin by transferring a phosphatidyl group from a second CDP-diacylglycerol to PG. It requires a divalent metal cation cofactor.

## Proteins
Glycerol-3-phosphate dehydrogenase [NAD(+)], cytoplasmic (Gpd1, P13707); Glycerol-3-phosphate dehydrogenase [NAD(+)], cytoplasmic (Gpd1, Q5DTS5); 1-Acyl-sn-glycerol-3-phosphate acyltransferase epsilon (Agpat5, Q9D1E8); 1-acyl-sn-glycerol-3-phosphate acyltransferase epsilon (Agpat5, Q8CGN6); Phosphatidate cytidylyltransferase 2 (Cds2, Q99L43); Phosphatidate cytidylyltransferase 2 (Cds2, Q6NSU1); CDP-diacylglycerol--glycerol-3-phosphate 3-phosphatidyltransferase, mitochondrial (Pgs1, Q8BHF7); CDP-diacylglycerol--glycerol-3-phosphate 3-phosphatidyltransferase, mitochondrial (Pgs1, Q8R4R7); Phosphatidylglycerophosphatase and protein-tyrosine phosphatase 1 (Ptpmt1, Q66GT5); Phosphatidylglycerophosphatase and protein-tyrosine phosphatase 1 (Ptpmt1, Q9D622); Glycerol-3-phosphate acyltransferase; Cardiolipin synthase

## Genes in the diagram
Gpam, Crls1

## Metabolites
Anteisotridecanoyl-CoA; CDP-DG(i-12:0/a-13:0); CDP-DG(i-21:0/18:2(9Z,11Z)); Coenzyme A; Cytidine monophosphate; Cytidine triphosphate; Dihydroxyacetone phosphate; Glycerol 3-phosphate; Hydrogen Ion; Isododecanoyl-CoA; LysoPA(i-12:0/0:0); NAD; NADH; PA(i-12:0/a-13:0); PG(16:0/16:0); PGP(i-12:0/a-13:0); Phosphate; Pyrophosphate; Water

## Reactions among these elements
1. Dihydroxyacetone phosphate + NADH => Glycerol 3-phosphate + NAD; enzyme: Glycerol-3-phosphate dehydrogenase [NAD(+)], cytoplasmic (Gpd1)
2. Isododecanoyl-CoA + Glycerol 3-phosphate => Coenzyme A + LysoPA(i-12:0/0:0); enzyme: Glycerol-3-phosphate acyltransferase
3. LysoPA(i-12:0/0:0) + Anteisotridecanoyl-CoA => PA(i-12:0/a-13:0) + Coenzyme A; enzyme: 1-Acyl-sn-glycerol-3-phosphate acyltransferase epsilon
4. Cytidine triphosphate + PA(i-12:0/a-13:0) => Pyrophosphate + CDP-DG(i-12:0/a-13:0); enzyme: Phosphatidate cytidylyltransferase 2
5. CDP-DG(i-12:0/a-13:0) + Glycerol 3-phosphate => PGP(i-12:0/a-13:0) + Cytidine monophosphate; enzyme: CDP-diacylglycerol--glycerol-3-phosphate 3-phosphatidyltransferase, mitochondrial

## References
PMID 3027100, PMID 3755721, PMID 3015943, PMID 1721057, PMID 16682971, PMID 16141072